Clostridium beijerincki beijerinckii NCIMB 8052 SEED model (ModelSEED/ProjectNotebooks): Sucrose utilization
Organism: an organism or community that the file does not name
3 reactions and 6 genes.

- H2O + Melitose ⇌ D-Fructose + Melibiose in the cytosol. Raffinose fructohydrolase (EC 3.2.1.26), encoded by (peg.3700) or (peg.3801) or (peg.4926).
- ATP + D-Fructose ⇌ ADP + D-fructose-6-phosphate in the cytosol. ATP:D-fructose 6-phosphotransferase (EC 2.7.1.1), encoded by (peg.3430) or (peg.3800) or (peg.4925).
- H2O + 6-Phosphosucrose ⇌ D-glucose-6-phosphate + D-Fructose in the cytosol. Sucrose 6-phosphate fructohydrolase (EC 3.2.1.26), encoded by (peg.3700) or (peg.3801) or (peg.4926).